A KEGG organism pathway
Organism: Chlamydia trachomatis IU824 (Prokaryotes > Bacteria > Chlamydiota > Chlamydia)
The steps and any description are KEGG's general ones. This genome's genes are matched to them by orthology.

Reaction sequence 1:
1) Acetyl-[acyl-carrier protein] + Malonyl-[acyl-carrier protein] => Acetoacetyl-[acp]. Acetyl-[acyl-carrier protein] + Malonyl-[acyl-carrier protein] <=> Acetoacetyl-[acp] + CO2 + Acyl-carrier protein (R04355, EC 2.3.1.179). Catalysed by 3-oxoacyl-[acyl-carrier-protein] synthase II: fabF (BN197_7801).
2) Acetoacetyl-[acp] => (3R)-3-Hydroxybutanoyl-[acyl-carrier protein]. (3R)-3-Hydroxybutanoyl-[acyl-carrier protein] + NADP+ <=> Acetoacetyl-[acp] + NADPH + H+ (R04533, EC 1.1.1.100). Catalysed by 3-oxoacyl-[acyl-carrier protein] reductase: fabG (BN197_2371).
3) (3R)-3-Hydroxybutanoyl-[acyl-carrier protein] => But-2-enoyl-[acyl-carrier protein]. (3R)-3-Hydroxybutanoyl-[acyl-carrier protein] <=> But-2-enoyl-[acyl-carrier protein] + H2O (R04428, EC 4.2.1.59). Catalysed by 3-hydroxyacyl-[acyl-carrier-protein] dehydratase: fabZ (BN197_5401).
4) But-2-enoyl-[acyl-carrier protein] => Butyryl-[acp]. Butyryl-[acp] + NAD+ <=> But-2-enoyl-[acyl-carrier protein] + NADH + H+ (R04429, EC 1.3.1.9). Catalysed by enoyl-[acyl-carrier protein] reductase I: fabI (BN197_1051). Alternatively: Butyryl-[acp] + NADP+ <=> But-2-enoyl-[acyl-carrier protein] + NADPH + H+ (R04430, EC 1.3.1.10). Catalysed by enoyl-[acyl-carrier protein] reductase I: fabI.
5) Butyryl-[acp] + Malonyl-[acyl-carrier protein] => 3-Oxohexanoyl-[acp]. Butyryl-[acp] + Malonyl-[acyl-carrier protein] <=> 3-Oxohexanoyl-[acp] + CO2 + Acyl-carrier protein (R04952, EC 2.3.1.179). Catalysed by 3-oxoacyl-[acyl-carrier-protein] synthase II: fabF.
6) 3-Oxohexanoyl-[acp] => (3R)-3-Hydroxyhexanoyl-[acyl-carrier protein]. (3R)-3-Hydroxyhexanoyl-[acyl-carrier protein] + NADP+ <=> 3-Oxohexanoyl-[acp] + NADPH + H+ (R04953, EC 1.1.1.100). Catalysed by 3-oxoacyl-[acyl-carrier protein] reductase: fabG.
7) (3R)-3-Hydroxyhexanoyl-[acyl-carrier protein] => trans-Hex-2-enoyl-[acp]. (3R)-3-Hydroxyhexanoyl-[acyl-carrier protein] <=> trans-Hex-2-enoyl-[acp] + H2O (R04954, EC 4.2.1.59). Catalysed by 3-hydroxyacyl-[acyl-carrier-protein] dehydratase: fabZ.
8) trans-Hex-2-enoyl-[acp] => Hexanoyl-[acp]. Hexanoyl-[acp] + NAD+ <=> trans-Hex-2-enoyl-[acp] + NADH + H+ (R04955, EC 1.3.1.9). Catalysed by enoyl-[acyl-carrier protein] reductase I: fabI. Alternatively: Hexanoyl-[acp] + NADP+ <=> trans-Hex-2-enoyl-[acp] + NADPH + H+ (R04956, EC 1.3.1.10). Catalysed by enoyl-[acyl-carrier protein] reductase I: fabI.
9) Hexanoyl-[acp] + Malonyl-[acyl-carrier protein] => 3-Oxooctanoyl-[acp]. Hexanoyl-[acp] + Malonyl-[acyl-carrier protein] <=> 3-Oxooctanoyl-[acp] + CO2 + Acyl-carrier protein (R04957, EC 2.3.1.179). Catalysed by 3-oxoacyl-[acyl-carrier-protein] synthase II: fabF.
10) 3-Oxooctanoyl-[acp] => (3R)-3-Hydroxyoctanoyl-[acyl-carrier protein]. (3R)-3-Hydroxyoctanoyl-[acyl-carrier protein] + NADP+ <=> 3-Oxooctanoyl-[acp] + NADPH + H+ (R04536, EC 1.1.1.100). Catalysed by 3-oxoacyl-[acyl-carrier protein] reductase: fabG.
11) (3R)-3-Hydroxyoctanoyl-[acyl-carrier protein] => trans-Oct-2-enoyl-[acp]. (3R)-3-Hydroxyoctanoyl-[acyl-carrier protein] <=> trans-Oct-2-enoyl-[acp] + H2O (R04537, EC 4.2.1.59). Catalysed by 3-hydroxyacyl-[acyl-carrier-protein] dehydratase: fabZ.
12) trans-Oct-2-enoyl-[acp] => Octanoyl-[acp]. Octanoyl-[acp] + NAD+ <=> trans-Oct-2-enoyl-[acp] + NADH + H+ (R04958, EC 1.3.1.9). Catalysed by enoyl-[acyl-carrier protein] reductase I: fabI. Alternatively: Octanoyl-[acp] + NADP+ <=> trans-Oct-2-enoyl-[acp] + NADPH + H+ (R04959, EC 1.3.1.10). Catalysed by enoyl-[acyl-carrier protein] reductase I: fabI.
13) Octanoyl-[acp] + Malonyl-[acyl-carrier protein] => 3-Oxodecanoyl-[acp]. Octanoyl-[acp] + Malonyl-[acyl-carrier protein] <=> 3-Oxodecanoyl-[acp] + CO2 + Acyl-carrier protein (R04960, EC 2.3.1.179). Catalysed by 3-oxoacyl-[acyl-carrier-protein] synthase II: fabF.
14) 3-Oxodecanoyl-[acp] => (3R)-3-Hydroxydecanoyl-[acyl-carrier protein]. (3R)-3-Hydroxydecanoyl-[acyl-carrier protein] + NADP+ <=> 3-Oxodecanoyl-[acp] + NADPH (R04534, EC 1.1.1.100). Catalysed by 3-oxoacyl-[acyl-carrier protein] reductase: fabG.
15) (3R)-3-Hydroxydecanoyl-[acyl-carrier protein] => trans-Dec-2-enoyl-[acp]. (3R)-3-Hydroxydecanoyl-[acyl-carrier protein] <=> trans-Dec-2-enoyl-[acp] + H2O (R04535, EC 4.2.1.59). Catalysed by 3-hydroxyacyl-[acyl-carrier-protein] dehydratase: fabZ.
16) trans-Dec-2-enoyl-[acp] => Decanoyl-[acp]. Decanoyl-[acp] + NAD+ <=> trans-Dec-2-enoyl-[acp] + NADH + H+ (R04961, EC 1.3.1.9). Catalysed by enoyl-[acyl-carrier protein] reductase I: fabI. Alternatively: Decanoyl-[acp] + NADP+ <=> trans-Dec-2-enoyl-[acp] + NADPH + H+ (R04962, EC 1.3.1.10). Catalysed by enoyl-[acyl-carrier protein] reductase I: fabI.
17) Decanoyl-[acp] + Malonyl-[acyl-carrier protein] => 3-Oxododecanoyl-[acp]. Decanoyl-[acp] + Malonyl-[acyl-carrier protein] <=> 3-Oxododecanoyl-[acp] + CO2 + Acyl-carrier protein (R04963, EC 2.3.1.179). Catalysed by 3-oxoacyl-[acyl-carrier-protein] synthase II: fabF.
18) 3-Oxododecanoyl-[acp] => (3R)-3-Hydroxydodecanoyl-[acyl-carrier protein]. (3R)-3-Hydroxydodecanoyl-[acyl-carrier protein] + NADP+ <=> 3-Oxododecanoyl-[acp] + NADPH + H+ (R04964, EC 1.1.1.100). Catalysed by 3-oxoacyl-[acyl-carrier protein] reductase: fabG.
19) (3R)-3-Hydroxydodecanoyl-[acyl-carrier protein] => trans-Dodec-2-enoyl-[acp]. (3R)-3-Hydroxydodecanoyl-[acyl-carrier protein] <=> trans-Dodec-2-enoyl-[acp] + H2O (R04965, EC 4.2.1.59). Catalysed by 3-hydroxyacyl-[acyl-carrier-protein] dehydratase: fabZ.
20) trans-Dodec-2-enoyl-[acp] => Dodecanoyl-[acyl-carrier protein]. Dodecanoyl-[acyl-carrier protein] + NAD+ <=> trans-Dodec-2-enoyl-[acp] + NADH + H+ (R04724, EC 1.3.1.9). Catalysed by enoyl-[acyl-carrier protein] reductase I: fabI. Alternatively: Dodecanoyl-[acyl-carrier protein] + NADP+ <=> trans-Dodec-2-enoyl-[acp] + NADPH + H+ (R04725, EC 1.3.1.10). Catalysed by enoyl-[acyl-carrier protein] reductase I: fabI.
21) Dodecanoyl-[acyl-carrier protein] + Malonyl-[acyl-carrier protein] => 3-Oxotetradecanoyl-[acp]. Dodecanoyl-[acyl-carrier protein] + Malonyl-[acyl-carrier protein] <=> 3-Oxotetradecanoyl-[acp] + CO2 + Acyl-carrier protein (R04726, EC 2.3.1.179). Catalysed by 3-oxoacyl-[acyl-carrier-protein] synthase II: fabF.
22) 3-Oxotetradecanoyl-[acp] => (3R)-3-Hydroxytetradecanoyl-[acyl-carrier protein]. (3R)-3-Hydroxytetradecanoyl-[acyl-carrier protein] + NADP+ <=> 3-Oxotetradecanoyl-[acp] + NADPH + H+ (R04566, EC 1.1.1.100). Catalysed by 3-oxoacyl-[acyl-carrier protein] reductase: fabG.
23) (3R)-3-Hydroxytetradecanoyl-[acyl-carrier protein] => trans-Tetradec-2-enoyl-[acp]. (3R)-3-Hydroxytetradecanoyl-[acyl-carrier protein] <=> trans-Tetradec-2-enoyl-[acp] + H2O (R04568, EC 4.2.1.59). Catalysed by 3-hydroxyacyl-[acyl-carrier-protein] dehydratase: fabZ.
24) trans-Tetradec-2-enoyl-[acp] => Tetradecanoyl-[acp]. Tetradecanoyl-[acp] + NAD+ <=> trans-Tetradec-2-enoyl-[acp] + NADH + H+ (R04966, EC 1.3.1.9). Catalysed by enoyl-[acyl-carrier protein] reductase I: fabI. Alternatively: Tetradecanoyl-[acp] + NADP+ <=> trans-Tetradec-2-enoyl-[acp] + NADPH + H+ (R04967, EC 1.3.1.10). Catalysed by enoyl-[acyl-carrier protein] reductase I: fabI.
25) Tetradecanoyl-[acp] + Malonyl-[acyl-carrier protein] => 3-Oxohexadecanoyl-[acp]. Tetradecanoyl-[acp] + Malonyl-[acyl-carrier protein] <=> 3-Oxohexadecanoyl-[acp] + CO2 + Acyl-carrier protein (R04968, EC 2.3.1.179). Catalysed by 3-oxoacyl-[acyl-carrier-protein] synthase II: fabF.
26) 3-Oxohexadecanoyl-[acp] => (3R)-3-Hydroxypalmitoyl-[acyl-carrier protein]. (3R)-3-Hydroxypalmitoyl-[acyl-carrier protein] + NADP+ <=> 3-Oxohexadecanoyl-[acp] + NADPH + H+ (R04543, EC 1.1.1.100). Catalysed by 3-oxoacyl-[acyl-carrier protein] reductase: fabG.
27) (3R)-3-Hydroxypalmitoyl-[acyl-carrier protein] => trans-Hexadec-2-enoyl-[acp]. (3R)-3-Hydroxypalmitoyl-[acyl-carrier protein] <=> trans-Hexadec-2-enoyl-[acp] + H2O (R04544, EC 4.2.1.59). Catalysed by 3-hydroxyacyl-[acyl-carrier-protein] dehydratase: fabZ.
28) trans-Hexadec-2-enoyl-[acp] => Hexadecanoyl-[acp]. Hexadecanoyl-[acp] + NAD+ <=> trans-Hexadec-2-enoyl-[acp] + NADH + H+ (R04969, EC 1.3.1.9). Catalysed by enoyl-[acyl-carrier protein] reductase I: fabI. Alternatively: Hexadecanoyl-[acp] + NADP+ <=> trans-Hexadec-2-enoyl-[acp] + NADPH + H+ (R04970, EC 1.3.1.10). Catalysed by enoyl-[acyl-carrier protein] reductase I: fabI.

Reaction sequence 2 (genes listed for only part of it):
1) Acetyl-CoA => Malonyl-CoA. ATP + Acetyl-CoA + HCO3- <=> ADP + Orthophosphate + Malonyl-CoA (R00742, EC 6.4.1.2). Catalysed by acetyl-CoA carboxylase, biotin carboxylase subunit: accC (BN197_1251); acetyl-CoA carboxylase carboxyl transferase subunit alpha: accA (BN197_2651); acetyl-CoA carboxylase carboxyl transferase subunit beta: accD (BN197_2931); acetyl-CoA carboxylase biotin carboxyl carrier protein: accB (BN197_1241).
2) Malonyl-CoA => Malonyl-[acyl-carrier protein]. Malonyl-CoA + Acyl-carrier protein <=> CoA + Malonyl-[acyl-carrier protein] (R01626, EC 2.3.1.39). Catalysed by [acyl-carrier-protein] S-malonyltransferase: fabD (BN197_2381).
3) From the substrate of step 1: Acetyl-CoA => Acetyl-[acyl-carrier protein]. Reaction R01624. No gene is listed for this step.
4) Acetyl-[acyl-carrier protein] + Malonyl-[acyl-carrier protein] => Acetoacetyl-[acp]. Reaction R04355 (fabF), as in step 1 of reaction sequence 1.
- Alternative to steps 3-4: Acetyl-CoA + Malonyl-[acyl-carrier protein] => Acetoacetyl-[acp]. Acetyl-CoA + Malonyl-[acyl-carrier protein] <=> Acetoacetyl-[acp] + CoA + CO2 (R10707, EC 2.3.1.180). Catalysed by 3-oxoacyl-[acyl-carrier-protein] synthase III: fabH (BN197_2391).

Further reactions:
- Hexadecanoyl-[acp] => 3-Oxostearoyl-[acp]. Hexadecanoyl-[acp] + Malonyl-[acyl-carrier protein] <=> 3-Oxostearoyl-[acp] + Acyl-carrier protein + CO2 (R07762, EC 2.3.1.179). Catalysed by 3-oxoacyl-[acyl-carrier-protein] synthase II: fabF.
- 3-Oxostearoyl-[acp] => (3R)-3-Hydroxyoctadecanoyl-[acyl-carrier protein]. 3-Oxostearoyl-[acp] + NADPH + H+ <=> (3R)-3-Hydroxyoctadecanoyl-[acyl-carrier protein] + NADP+ (R07763, EC 1.1.1.100). Catalysed by 3-oxoacyl-[acyl-carrier protein] reductase: fabG.
- (3R)-3-Hydroxyoctadecanoyl-[acyl-carrier protein] => (2E)-Octadecenoyl-[acp]. (3R)-3-Hydroxyoctadecanoyl-[acyl-carrier protein] <=> (2E)-Octadecenoyl-[acp] + H2O (R07764, EC 2.3.1.-, 4.2.1.-). Catalysed by 3-hydroxyacyl-[acyl-carrier-protein] dehydratase: fabZ.
- (2E)-Octadecenoyl-[acp] => Octadecanoyl-[acyl-carrier protein]. (2E)-Octadecenoyl-[acp] + NADH + H+ <=> Octadecanoyl-[acyl-carrier protein] + NAD+ (R07765, EC 1.3.1.9). Catalysed by enoyl-[acyl-carrier protein] reductase I: fabI.

Name of this pathway: Fatty acid metabolism - Chlamydia trachomatis IU824
KEGG pathway ctri01212
Class: Pathway map

Modules complete in this genome:
- Fatty acid biosynthesis, initiation (M00082)
- Fatty acid biosynthesis, elongation (M00083)
